AGORA2 Escherichia coli KTE137: Valine, leucine, and isoleucine metabolism
Organism: Escherichia coli KTE137
31 reactions and 39 genes.

- 2 isobutyryl-CoA(4-) + O2 -> 2 2-Methylprop-2-enoyl-CoA + 2 Water in the cytosol. acyl-CoA dehydrogenase (Isobutiryl-CoA) (EC 1.3.8.1), encoded by WIY_RS21670.
- L-leucine <-> (3R)-beta-Leucine in the cytosol. (2S)-alpha-Leucine 2,3-aminomutase, encoded by WIY_RS11650.
- (R)-2,3-Dihydroxy-3-methylbutanoate -> 3-methyl-2-oxobutanoate + Water in the cytosol. dihydroxy-acid dehydratase (2,3-dihydroxy-3-methylbutanoate) (EC 4.2.1.9), encoded by 1169387.3.4066.peg.
- 3-Carboxy-3-hydroxy-4-methylpentanoate + Coenzyme A + proton <-> 3-methyl-2-oxobutanoate + Acetyl-CoA + Water in the cytosol. 3-methyl-2-oxobutanoate synthase (EC 2.3.3.13, 4.1.3.12), encoded by 1169387.3.178.peg.
- 2-Oxoglutarate + L-valine <-> 3-methyl-2-oxobutanoate + L-glutamate in the cytosol. Valine Transaminase (EC 2.6.1.42, 2.6.1.6), encoded by 1169387.3.4065_18.peg.
- Pyruvate + L-valine <-> 3-methyl-2-oxobutanoate + L-alanine in the cytosol. Valine-pyruvate aminotransferase, reversible (EC 2.6.1.66), encoded by 1169387.3.3806.peg.
- 2-Oxoglutarate + L-isoleucine <-> 3-methyl-2-oxopentanoate + L-glutamate in the cytosol. Isoleucine Transaminase (EC 2.6.1.42), encoded by 1169387.3.4065_18.peg.
- 3-methyl-2-oxopentanoate + Coenzyme A + Nicotinamide adenine dinucleotide -> 2-methylbutanoyl-CoA(4-) + Carbon dioxide + Nicotinamide adenine dinucleotide - reduced in the cytosol. 2-oxoisovalerate dehydrogenase (acylating; 3-methyl-2-oxopentanoate) (EC 1.2.1.25), no gene assigned.
- 2 2-methylbutanoyl-CoA(4-) + O2 -> 2 2-methylcrotonoyl-CoA(4-) + 2 Water in the cytosol. (S)-2-methylbutanoyl-CoA:oxygen 2,3-oxidoreductase (EC 1.3.8.1), encoded by WIY_RS21670.
- 2-Oxoglutarate + L-leucine <-> 4-methyl-2-oxopentanoate + L-glutamate in the cytosol. Leucine Transaminase (EC 2.6.1.42, 2.6.1.6, 2.6.1.67), encoded by 1169387.3.4065_18.peg.
- 4-methyl-2-oxopentanoate + Coenzyme A + Nicotinamide adenine dinucleotide <-> Carbon dioxide + Isovaleryl-CoA + Nicotinamide adenine dinucleotide - reduced in the cytosol. 2-oxoisovalerate dehydrogenase (acylating; 4-methyl-2-oxopentaoate) (EC 1.2.1.25), no gene assigned.
- 3-hydroxy-2-methylpropanoate + Nicotinamide adenine dinucleotide -> 2-methyl-3-oxopropanoate + proton + Nicotinamide adenine dinucleotide - reduced in the cytosol. 3 hydroxyisobutyrate dehydrogenase (EC 1.1.1.31), encoded by WIY_RS11300 or WIY_RS03465.
- D-erythro-3-Methylmalate + Nicotinamide adenine dinucleotide -> 2-Oxobutanoate + Carbon dioxide + Nicotinamide adenine dinucleotide - reduced in the cytosol. (2R,3S)-3-methylmalate:NAD+ oxidoreductase, encoded by 1169387.3.177.peg.
- 2-Oxobutanoate + Hydroxy ethyl Thiamin diphosphate <-> (S)-2-Aceto-2-hydroxybutanoate + Thiamine diphosphate in the cytosol. (S)-2-Aceto-2-hydroxybutanoate pyruvate-lyase (carboxylating) (EC 2.2.1.6), encoded by 1169387.3.182_6.peg or 1169387.3.183_7.peg or 1169387.3.3856_7.peg or 1169387.3.3980_7.peg or 1169387.3.3981_6.peg or 1169387.3.4063_6.peg or 1169387.3.4064_7.peg.
- (S)-2-Aceto-2-hydroxybutanoate <-> (R)-3-Hydroxy-3-methyl-2-oxopentanoate in the cytosol. (S)-2-Aceto-2-hydroxybutanoate isomerase (EC 1.1.1.86, 5.4.99.3), encoded by (WIY_RS03915 or WP_000024951.1) or (WIY_RS03915 or WP_000024951.1).
- (R)-2,3-Dihydroxy-3-methylpentanoate + Nicotinamide adenine dinucleotide phosphate <-> (R)-3-Hydroxy-3-methyl-2-oxopentanoate + proton + Nicotinamide adenine dinucleotide phosphate - reduced in the cytosol. (R)-2,3-Dihydroxy-3-methylpentanoate:NADP+ oxidoreductase (EC 1.1.1.86), encoded by (WIY_RS03915 or WP_000024951.1) or (WIY_RS03915 or WP_000024951.1).
- (S)-2-Aceto-2-hydroxybutanoate + proton + Nicotinamide adenine dinucleotide phosphate - reduced <-> (R)-2,3-Dihydroxy-3-methylpentanoate + Nicotinamide adenine dinucleotide phosphate in the cytosol. ketol-acid reductoisomerase (2-Acetolactate) (EC 1.1.1.86), encoded by 1169387.3.4069.peg.
- (R)-2,3-Dihydroxy-3-methylpentanoate -> 3-methyl-2-oxopentanoate + Water in the cytosol. Dihydroxy-acid dehydratase (2,3-dihydroxy-3-methylpentanoate) (EC 4.2.1.9), encoded by 1169387.3.4066.peg.
- proton + Pyruvate + Thiamine diphosphate -> Carbon dioxide + Hydroxy ethyl Thiamin diphosphate in the cytosol. pyruvatethiamin diphosphate acetaldehydetransferase (EC 2.2.1.6), encoded by ((WIY_RS0124730 or WP_001252744.1 or WIY_RS0124725 or WIY_RS03940 or WIY_RS04360 or WIY_RS22400) and (WIY_RS22405 or WIY_RS04355 or WIY_RS03945)) or WIY_RS22210 or (WP_001315617.1 or WP_000168476.1 or WP_000751634.1).
- (S)-2-Acetolactate + Thiamine diphosphate <-> Hydroxy ethyl Thiamin diphosphate + Pyruvate in the cytosol. 2-Acetolactate pyruvate-lyase (carboxylating) (EC 2.2.1.6), encoded by 1169387.3.182_6.peg or 1169387.3.183_7.peg or 1169387.3.3856_7.peg or 1169387.3.3980_7.peg or 1169387.3.3981_6.peg or 1169387.3.4063_6.peg or 1169387.3.4064_7.peg.
- proton + 2 Pyruvate -> (S)-2-Acetolactate + Carbon dioxide in the cytosol. acetolactate synthase (EC 2.2.1.6), encoded by WP_001315617.1 or WP_000751634.1 or WP_000168476.1.
- (S)-2-Acetolactate <-> 2-Oxo-3-hydroxyisovalerate in the cytosol. (S)-2-Acetolactate isomerase (EC 5.4.99.3, 1.1.1.86), encoded by 1169387.3.4069.peg.
- (R)-2,3-Dihydroxy-3-methylbutanoate + Nicotinamide adenine dinucleotide phosphate <-> 2-Oxo-3-hydroxyisovalerate + proton + Nicotinamide adenine dinucleotide phosphate - reduced in the cytosol. ketol-acid reductoisomerase (2,3-dihydroxy-3-methylbutanoate) (EC 1.1.1.86), encoded by 1169387.3.4069.peg.
- (R)-2,3-Dihydroxy-3-methylbutanoate + Nicotinamide adenine dinucleotide phosphate <-> (S)-2-Acetolactate + proton + Nicotinamide adenine dinucleotide phosphate - reduced in the cytosol. ketol-acid reductoisomerase (2,3-dihydroxy-3-methylbutanoate) (EC 1.1.1.86), encoded by 1169387.3.4069.peg.
- S-Acetyldihydrolipoamide + Thiamine diphosphate -> Hydroxy ethyl Thiamin diphosphate + lipoamide in the cytosol. Lipoamide synthase (EC 1.2.4.1), encoded by WIY_RS22210.
- 3-Carboxy-2-hydroxy-4-methylpentanoate + Nicotinamide adenine dinucleotide <-> 3-Carboxy-4-methyl-2-oxopentanoate + proton + Nicotinamide adenine dinucleotide - reduced in the cytosol. 3-isopropylmalate dehydrogenase (EC 1.1.1.85), encoded by 1169387.3.177.peg.
- 3-Carboxy-4-methyl-2-oxopentanoate + proton -> 4-methyl-2-oxopentanoate + Carbon dioxide in the cytosol. 2-Oxo-4-methyl-3-carboxypentanoate decarboxylation (EC 1.1.1.85), no gene assigned.
- 3-Carboxy-2-hydroxy-4-methylpentanoate <-> 2-Isopropylmaleate + Water in the cytosol. 3-isopropylmalate dehydratase (EC 4.2.1.33), encoded by 1169387.3.175_16.peg or 1169387.3.176_15.peg.
- 2-Isopropylmaleate + Water <-> 3-Carboxy-3-hydroxy-4-methylpentanoate in the cytosol. 2-isopropylmalate hydratase (EC 4.2.1.33), encoded by 1169387.3.175_16.peg or 1169387.3.176_15.peg.
- 2-methylacetoacetyl-CoA(4-) + Coenzyme A -> Acetyl-CoA + Propanoyl-CoA in the cytosol. 2-Methylacetyl-CoA thiolase (EC 2.3.1.16), encoded by WIY_RS11295 or WP_000531944.1 or WIY_RS03470 or WP_000438745.1.
- L-erythro-3-Methylmalyl-CoA <-> Water + proton + Mesaconyl-CoA in the cytosol. (2R,3S)-2-methylmalyl-CoA hydro-lyase (2-methylfumaryl-CoA-forming), encoded by WIY_RS11300 or WIY_RS03465 or WP_001059069.1.